L-valine degradation I in an organism or community that the file does not name
Subsystem of L_lactis_3A (DriesClose/Validation-PaRMMoSaHN), a genome-scale metabolic model of an organism or community that the file does not name. It holds 9 reactions and 5 genes.

1. L-Leucine:2-oxoglutarate aminotransferase, EC 2.6.1.42
   2-Oxoglutarate + L-Leucine ⇌ L-Glutamate + 4MOP  (cytosol)
   Genes: EABAIN_06920
   KEGG R01090; MetaNetX MNXR96229

2. L-Valine:2-oxoglutarate aminotransferase, EC 2.6.1.42
   2-Oxoglutarate + L-Valine ⇌ L-Glutamate + 3-Methyl-2-oxobutanoate  (cytosol)
   Genes: EABAIN_06920
   KEGG R01214; MetaNetX MNXR96230

3. L-Isoleucine:2-oxoglutarate aminotransferase, EC 2.6.1.42
   2-Oxoglutarate + L-Isoleucine ⇌ L-Glutamate + 3MOP  (cytosol)
   Genes: EABAIN_06920
   KEGG R02199; MetaNetX MNXR96228

4. L-3-Amino-isobutanoate:2-oxoglutarate aminotransferase, EC 2.6.1.22
   2-Oxoglutarate + L-3-Amino-isobutyrate ⇌ L-Glutamate + 3-Oxo-2-methylpropanoate  (cytosol)
   Genes: EABAIN_04320

5. 3-Hydroxy-2-methylpropanoate:NAD+ oxidoreductase, EC 1.1.1.31
   NAD + 3-Hydroxyisobutyrate ⇌ H+ + NADH + 3-Oxo-2-methylpropanoate  (cytosol)
   Genes: EABAIN_12165
   KEGG R02047; MetaNetX MNXR100634

6. (S)-3-methyl-2-oxopentanoate:NAD+ 2-oxidoreductase (CoA-methylbutanoylating), EC 1.2.1.25
   NAD + CoA + 3MOP → CO2 + NADH + 2-Methylbutyryl-CoA  (cytosol)
   Genes: EABAIN_00235 and EABAIN_00240
   MetaNetX MNXR102174

7. 3-methyl-2-oxobutanoate:NAD+ oxidoreductase (CoA-mehtylpropanoylating), EC 1.2.1.25
   NAD + CoA + 3-Methyl-2-oxobutanoate → CO2 + NADH + Isobutyryl-CoA  (cytosol)
   Genes: EABAIN_00235 and EABAIN_00240
   KEGG R01210; MetaNetX MNXR102173

8. 4-methyl-2-oxopentanoate:NAD+ oxidoreductase (CoA-mehtylpropanoylating), EC 1.2.1.25
   NAD + CoA + 4MOP → CO2 + NADH + Isovaleryl-CoA  (cytosol)
   Genes: EABAIN_00235 and EABAIN_00240
   KEGG R01651; MetaNetX MNXR102172

9. 3-Hydroxy-2-methylpropanoate:NAD+ oxidoreductase, EC 1.1.1.31
   NAD + (2R)-3-hydroxy-2-methylpropanoate ⇌ H+ + NADH + (2S)-2-methyl-3-oxopropanoate  (cytosol)
   Genes: EABAIN_12165